EMBL GEMs Clostridium cocleatum DSM 1551: Alternate Carbon Metabolism
Organism: Clostridium cocleatum DSM 1551
52 reactions and 41 genes.
The model file names no subsystems; reactions are grouped by the subsystem or pathway that their identifiers have in BiGG, VMH, KEGG or MetaCyc, so a group may be only a fragment of its pathway.

1. Arabinose-5-phosphate isomerase (A5PISO), EC 5.3.1.13
   D-Ribulose 5-phosphate ⇌ D-Arabinose 5-phosphate  (cytosol)
   Genes: BMW96_RS03075 [WP_092352391_1]

2. Alcohol dehydrogenase (butanol) (ALCD4), EC 1.1.1, 1.1.1.-
   NAD+ + Butanol ⇌ Butanal + H+ + NADH  (cytosol)

3. N-acetyl-D-mannosamine kinase (AMANK), EC 2.7.1.60
   N-Acetyl-D-mannosamine + ATP → N-Acetyl-D-mannosamine 6-phosphate + ADP + H+  (cytosol)
   Genes: hprK [WP_092354932_1]

4. N-acetylmannosamine 6-phosphate epimerase (AMANAPEr), EC 5.1.3.9
   N-Acetyl-D-mannosamine 6-phosphate ⇌ N-Acetyl-D-glucosamine 6-phosphate  (cytosol)

5. N-acetylglucosamine-6-phosphate deacetylase (AGDC), EC 3.5.1.25
   N-Acetyl-D-glucosamine 6-phosphate + H2O → Acetate + D-Glucosamine 6-phosphate  (cytosol)
   Genes: nagA [WP_092351583_1]

6. Glucosamine-6-phosphate deaminase (G6PDA), EC 3.5.99.6
   D-Glucosamine 6-phosphate + H2O → D-Fructose 6-phosphate + Ammonium  (cytosol)
   Genes: nagB [WP_092352311_1]

7. D-fructose 6-phosphate phosphatase (F6PP)
   D-Fructose 6-phosphate + H2O → D-Fructose + Phosphate  (cytosol)
   Genes: BMW96_RS01490 [WP_092351787_1] or BMW96_RS09230 [WP_092354788_1]

8. Hexokinase (D-fructose:ATP) (HEX7), EC 2.7.1.4
   ATP + D-Fructose → ADP + D-Fructose 6-phosphate + H+  (cytosol)
   Genes: BMW96_RS06565 [WP_092353722_1]

9. Mannose-6-phosphate isomerase (MAN6PI), EC 5.3.1.8
   D-Mannose 6-phosphate ⇌ D-Fructose 6-phosphate  (cytosol)
   Genes: BMW96_RS09590 [WP_092354996_1]

10. L-fucose isomerase (ARABDI), EC 5.3.1.3
   D Arabinose ⇌ D-Ribulose  (cytosol)
   Genes: mutS [WP_092354317_1]

11. Beta-fructofuranosidase (FFSD), EC 3.2.1.26
   H2O + Sucrose 6-phosphate → D-Fructose + D-Glucose 6-phosphate  (cytosol)
   Genes: BMW96_RS13410 [WP_092356983_1]

12. Phosphoglucomutase (PGMT), EC 5.4.2.5
   D-Glucose 1-phosphate ⇌ D-Glucose 6-phosphate  (cytosol)
   Genes: BMW96_RS01425 [WP_092351761_1] or glmM [WP_092351941_1] or gpmI [WP_092352461_1] or BMW96_RS06045 [WP_092353508_1] or BMW96_RS13150 [WP_092356840_1]

13. Alpha,alpha-trehalose-phosphate synthase (UDP-forming) (TRE6PS), EC 2.4.1.15
   D-Glucose 6-phosphate + UDPglucose → H+ + Alpha,alpha'-Trehalose 6-phosphate + UDP  (cytosol)

14. Fructose-1-phosphate kinase (FRUK), EC 2.7.1.56
   ATP + D-Fructose 1-phosphate → ADP + D-Fructose 1,6-bisphosphate + H+  (cytosol)
   Genes: pfkB [WP_092353377_1]

15. A-galactosidase (melibiose) (GALS3), EC 3.2.1.22
   H2O + Melibiose → D-Galactose + D-Glucose  (cytosol)
   Genes: BMW96_RS10945 [WP_092355749_1]

16. Galactokinase (GALKr), EC 2.7.1.6
   ATP + D-Galactose ⇌ ADP + Alpha-D-Galactose 1-phosphate + H+  (cytosol)
   Genes: BMW96_RS10990 [WP_092355774_1]

17. UDPglucose--hexose-1-phosphate uridylyltransferase (UGLT), EC 2.7.7.12
   Alpha-D-Galactose 1-phosphate + UDPglucose ⇌ D-Glucose 1-phosphate + UDPgalactose  (cytosol)

18. Maltodextrin phosphorylase (maltopentaose) (MLTP1), EC 2.4.1.1
   Maltopentaose + Phosphate ⇌ D-Glucose 1-phosphate + Maltotetraose  (cytosol)

19. Maltodextrin phosphorylase (maltohexaose) (MLTP2), EC 2.4.1.1
   Maltohexaose + Phosphate ⇌ D-Glucose 1-phosphate + Maltopentaose  (cytosol)

20. Maltodextrin phosphorylase (maltoheptaose) (MLTP3), EC 2.4.1.1
   Maltoheptaose + Phosphate ⇌ D-Glucose 1-phosphate + Maltohexaose  (cytosol)

21. Amylomaltase (maltohexaose) (AMALT4), EC 2.4.1.25
   Maltose + Maltohexaose → D-Glucose + Maltoheptaose  (cytosol)
   Genes: malQ [WP_092356262_1]

22. Amylomaltase (maltopentaose) (AMALT3), EC 2.4.1.25
   Maltose + Maltopentaose → D-Glucose + Maltohexaose  (cytosol)
   Genes: malQ [WP_092356262_1]

23. Amylomaltase (maltotetraose) (AMALT2), EC 2.4.1.25
   Maltose + Maltotetraose → D-Glucose + Maltopentaose  (cytosol)
   Genes: malQ [WP_092356262_1]

24. Maltodextrin glucosidase (maltotetraose) (MLTG2)
   H2O + Maltotetraose → D-Glucose + Maltotriose  (cytosol)

25. Amylomaltase (maltotriose) (AMALT1), EC 2.4.1.25
   Maltose + Maltotriose → D-Glucose + Maltotetraose  (cytosol)
   Genes: malQ [WP_092356262_1]

26. UDPglucose 4-epimerase (UDPG4E), EC 5.1.3.2
   UDPglucose ⇌ UDPgalactose  (cytosol)
   Genes: BMW96_RS02365 [WP_092352118_1] or BMW96_RS03685 [WP_092352622_1] or BMW96_RS03765 [WP_092352653_1] or galE [WP_092354525_1]

27. Galactitol-1-phosphate dehydrogenase (GLTPD), EC 1.1.1.251, 1.1.1.
   Galactitol 1-phosphate + NAD+ ⇌ H+ + NADH + D-Tagatose 6-phosphate  (cytosol)

28. Phosphofructokinase (PFK_2), EC 2.7.1.56
   ATP + D-Tagatose 6-phosphate → ADP + H+ + D-Tagatose 1,6-biphosphate  (cytosol)
   Genes: pfkA [WP_092352505_1] or pfkA [WP_092356208_1] or (fba [WP_092351745_1] and BMW96_RS01390 [WP_092351747_1])

29. Tagatose-bisphosphate aldolase (TGBPA), EC 4.1.2.40
   D-Tagatose 1,6-biphosphate ⇌ Dihydroxyacetone phosphate + Glyceraldehyde 3-phosphate  (cytosol)
   Genes: fba [WP_092351745_1] and BMW96_RS01390 [WP_092351747_1]

30. Glycerol-3-phosphate dehydrogenase (NADP) (G3PD2), EC 1.1.1.94
   Glycerol 3-phosphate + NADP+ ⇌ Dihydroxyacetone phosphate + H+ + NADPH  (cytosol)
   Genes: BMW96_RS12105 [WP_092356379_1]

31. Ketoinositol reductase (INOSR)
   Myo-Inositol + NADP+ ⇌ H+ + NADPH + 2-Inosose  (cytosol)
   Genes: BMW96_RS12035 [WP_092356342_1]

32. B-galactosidase (LACZ), EC 3.2.1.23
   H2O + Lactose → D-Galactose + D-Glucose  (cytosol)
   Genes: BMW96_RS11805 [WP_092356213_1]

33. 2-O-alpha-mannosyl-6-phosphate-D-glycerate hydrolase (MANPGH), EC 3.2.1.170
   H2O + 2(alpha-D-Mannosyl-6-phosphate)-D-glycerate → (R)-Glycerate + D-Mannose 6-phosphate  (cytosol)
   Genes: mngB [WP_092353607_1]

34. Mannose 6-phosphate phosphatase (MN6PP)
   H2O + D-Mannose 6-phosphate → D-Mannose + Phosphate  (cytosol)
   Genes: BMW96_RS01490 [WP_092351787_1] or BMW96_RS09230 [WP_092354788_1]

35. Hexokinase (D-mannose:ATP) (HEX4), EC 2.7.1.7
   ATP + D-Mannose → ADP + H+ + D-Mannose 6-phosphate  (cytosol)

36. Phosphomannomutase (PMANM), EC 5.4.2.8
   D-Mannose 1-phosphate ⇌ D-Mannose 6-phosphate  (cytosol)
   Genes: BMW96_RS12510 [WP_092356577_1]

37. Methylisocitrate lyase (MCITL2), EC 4.1.3.30
   Methylisocitrate ⇌ Pyruvate + Succinate  (cytosol)

38. Methylmalonyl-CoA mutase (MMM)
   Succinyl-CoA → (S)-Methylmalonyl-CoA  (cytosol)

39. 2-Oxobutanoate formate lyase (OBTFL), EC 2.3.1.54
   2-Oxobutanoate + CoA → Formate + Propanoyl-CoA  (cytosol)
   Genes: pflA [WP_092353724_1] and pflB [WP_092353726_1]

40. 2-methylcitrate synthase (MCITS), EC 2.3.3.5
   H2O + Oxaloacetate + Propanoyl-CoA → 2-Methylcitrate + CoA + H+  (cytosol)
   Genes: BMW96_RS11845 [WP_092356234_1]

41. Phosphate acetyltransferase (PTA2), EC 2.3.1.8
   Phosphate + Propanoyl-CoA → CoA + Propanoyl phosphate  (cytosol)

42. Propionate kinase (PPAKr), EC 2.7.2.15
   ADP + Propanoyl phosphate ⇌ ATP + Propionate (n-C3:0)  (cytosol)
   Genes: BMW96_RS02320 [WP_092352100_1]

43. Acetate-CoA ligase (ADP-forming) (ACCOAL), EC 6.2.1.13
   ATP + CoA + Propionate (n-C3:0) → ADP + Phosphate + Propanoyl-CoA  (cytosol)

44. Phosphoglycolate phosphatase (PGLYCP), EC 3.1.3.18
   2-Phosphoglycolate + H2O → Glycolate + Phosphate  (cytosol)
   Genes: BMW96_RS07045 [WP_092353906_1] or BMW96_RS09580 [WP_092354990_1] or BMW96_RS11210 [WP_092355900_1]

45. Phosphopentomutase (PPM), EC 5.4.2, 5.4.2.2, 5.4.2.7
   Alpha-D-Ribose 1-phosphate ⇌ Alpha-D-Ribose 5-phosphate  (cytosol)
   Genes: BMW96_RS00245 [WP_092351285_1]

46. Ribose 5-phosphate phosphatase (R5PP)
   H2O + Alpha-D-Ribose 5-phosphate → Phosphate + D-Ribose  (cytosol)
   Genes: BMW96_RS01490 [WP_092351787_1] or BMW96_RS09230 [WP_092354788_1]

47. Ribokinase (RBK), EC 2.7.1.15
   ATP + D-Ribose → ADP + H+ + Alpha-D-Ribose 5-phosphate  (cytosol)

48. Phosphopentomutase 2 (deoxyribose) (PPM2), EC 5.4.2.7
   2-Deoxy-D-ribose 1-phosphate ⇌ 2-Deoxy-D-ribose 5-phosphate  (cytosol)
   Genes: BMW96_RS00245 [WP_092351285_1]

49. Deoxyribose-phosphate aldolase (DRPA), EC 4.1.2.4
   2-Deoxy-D-ribose 5-phosphate → Acetaldehyde + Glyceraldehyde 3-phosphate  (cytosol)
   Genes: deoC [WP_092353734_1]

50. Sucrose hydrolyzing enzyme (SUCR), EC 3.2.1.48
   H2O + Sucrose → D-Fructose + D-Glucose  (cytosol)
   Genes: BMW96_RS06855 [WP_092353834_1] or BMW96_RS13410 [WP_092356983_1]

51. Glycerol-3-phosphatase (G3PT), EC 3.1.3.21
   Glycerol 3-phosphate + H2O → Glycerol + Phosphate  (cytosol)
   Genes: BMW96_RS01490 [WP_092351787_1] or BMW96_RS09230 [WP_092354788_1]

52. Glycerol kinase (GLYK), EC 2.7.1.30
   ATP + Glycerol → ADP + Glycerol 3-phosphate + H+  (cytosol)